One subsystem of 2702.176 (emmamglass/bacterialvaginosis_interactions), a genome-scale metabolic model of Gardnerella vaginalis: 7 reactions and 17 genes.
The model file names no subsystems; reactions are grouped by the subsystem or pathway that their identifiers have in BiGG, VMH, KEGG or MetaCyc, so a group may be only a fragment of its pathway.
The model names genes by KEGG entries, such as alus:STSP2_02529. These are probably homologs, not this organism's own genes.

1. Lactose galactohydrolase, EC 3.2.1.108
   beta-Lactose + H2O ⇌ beta D-Galactose + ALPHA-D-GLUCOSE  (cytosol)
   Genes: alus:STSP2_02529 or gvg:HMPREF0421_21246 or gvh:HMPREF9231_1385 or lrs:PX52LOC_03356 or gvg:HMPREF0421_21247 or tit:Thit_0052

2. Sucrose Alpha-Glucohydrolase, EC 3.2.1.10, 3.2.1.20, 3.2.1.26
   Sucrose + H2O ⇌ D-Fructose + ALPHA-D-GLUCOSE  (cytosol)
   Genes: gvg:HMPREF0421_20204 or bfr:BF1397 or ane:AN27039_2097

3. ATP:D-galactose 1-phosphotransferase, EC 2.7.1.6
   ATP + Galactose ⇌ D-Galactose 1-phosphate + ADP + H+  (cytosol)
   Genes: gvg:HMPREF0421_21182

4. UDPglucose:alpha-D-galactose-1-phosphate uridylyltransferase, EC 2.7.7.12
   UDP-glucose + D-Galactose 1-phosphate ⇌ UDP-galactose + Glucose-1-phosphate  (cytosol)
   Genes: gvh:HMPREF9231_0439 or gvh:HMPREF9231_0356

5. UDP-D-galactopyranose furanomutase, EC 5.4.99.9
   UDP-galactose ⇌ UDP-D-galacto-1,4-furanose  (cytosol)
   Genes: gvg:HMPREF0421_20414 or lacy:A4V08_23345

6. 4-epimerase, EC 5.1.3.2
   UDP-glucose ⇌ UDP-galactose  (cytosol)
   Genes: con:TQ29_09885 or gvh:HMPREF9231_0364

7. Protein-N(pai)-phosphohistidine:sugar N(pai)-phosphotransferase, EC 2.7.1.69
   Protein N-pros-phosphohistidine + beta-Lactose ⇌ Lactose-6-phosphate + Protein histidine  (cytosol)
   Genes: erm:EYR00_14535

Subsystem: Galactose metabolism